Nucleotide interconversion in Lachnobacterium bovis DSM 14045
Subsystem of AGORA2 Lachnobacterium bovis DSM 14045, a genome-scale metabolic model of Lachnobacterium bovis DSM 14045, version 2.01. It holds 41 reactions and 23 genes.
Reactions are grouped by the subsystem they have in other AGORA2 strains.

1. Adenylate Kinase (ADK1), EC 2.7.4.3
   AMP + ATP <-> 2 ADP  (cytoplasm)
   Genes: BLV79_RS03740

2. ADPribose Diphosphatase (ADPRDP), EC 3.6.1.13
   ADPribose + Water -> AMP + 2 proton + alpha-D-Ribose 5-phosphate  (cytoplasm)
   Genes: BLV79_RS03375

3. Adenylosuccinate Synthase (ADSS), EC 6.3.4.4
   L-aspartate + GTP + IMP -> N6-(1,2-Dicarboxyethyl)-AMP + GDP + 2 proton + hydrogenphosphate  (cytoplasm)
   Genes: BLV79_RS03275

4. 3, 5-Bisphosphate Nucleotidase (BPNT), EC 3.1.3.7, 3.1.3.97
   Water + adenosine 3,5-bismonophosphate(4-) -> AMP + hydrogenphosphate  (cytoplasm)

5. ATPcytidine 5-Phosphotransferase (CYTDK1), EC 2.7.1.213, 2.7.1.48
   ATP + Cytidine -> ADP + CMP + proton  (cytoplasm)
   Genes: BLV79_RS00540 or BLV79_RS05425

6. cytidine kinase (GTP) (CYTDK2), EC 2.7.1.213, 2.7.1.48
   Cytidine + GTP -> CMP + GDP + proton  (cytoplasm)
   Genes: BLV79_RS00540 or BLV79_RS05425

7. Cytidylate Kinase (CMP) (CYTK1), EC 2.7.4.14, 2.7.4.25
   ATP + CMP <-> ADP + CDP  (cytoplasm)
   Genes: BLV79_RS09380 or BLV79_RS11670 or BLV79_RS01260 or BLV79_RS01640 or BLV79_RS00790

8. Nucleoside-Diphosphate Kinase (ATP:CDP) (NDPK3), EC 2.7.4.6
   ATP + CDP <-> ADP + CTP  (cytoplasm)
   Genes: BLV79_RS10065

9. ribonucleoside-triphosphate reductase (CTP) (RNTR3), EC 1.17.4.2
   CTP + Reduced thioredoxin -> dCTP + Water + Oxidized thioredoxin  (cytoplasm)
   Genes: BLV79_RS07140

10. Nucleoside-Diphosphate Kinase (ATP:dCDP) (NDPK7), EC 2.7.4.6
   ATP + dCDP <-> ADP + dCTP  (cytoplasm)
   Genes: BLV79_RS10065

11. Cytidylate Kinase (dCMP) (CYTK2), EC 2.7.4.13, 2.7.4.14, 2.7.4.25
   ATP + dCMP <-> ADP + dCDP  (cytoplasm)
   Genes: BLV79_RS00790 or BLV79_RS01640 or BLV79_RS01260 or BLV79_RS11670 or BLV79_RS09380

12. Deoxyguanylate Kinase (dGMP:ATP) (DGK1), EC 2.7.4.12, 2.7.4.13, 2.7.4.8
   ATP + dGMP <-> ADP + dGDP  (cytoplasm)
   Genes: BLV79_RS01465 or BLV79_RS02180

13. Nucleoside-Diphosphate Kinase (ATP:dGDP) (NDPK5), EC 2.7.4.6
   ATP + dGDP <-> ADP + dGTP  (cytoplasm)
   Genes: BLV79_RS10065

14. Nucleoside triphosphate tripolyhydrolase (NTPTP1), EC 3.1.5.1
   dGTP + Water -> Deoxyguanosine + triphosphate(5-)  (cytoplasm)
   Genes: BLV79_RS05445

15. adenylate kinase (Inorganic triphosphate) (ADK2), EC 2.7.4.3
   AMP + triphosphate(5-) <-> ADP + Diphosphate  (cytoplasm)
   Genes: BLV79_RS03740

16. Deoxyuridine Kinase (ATP:Deoxyuridine) (DURIK1), EC 2.7.1.145, 2.7.1.21
   ATP + Deoxyuridine -> ADP + dUMP + proton  (cytoplasm)
   Genes: BLV79_RS03525

17. Thymidylate Synthase (TMDS), EC 2.1.1.45
   dUMP + 5,10-Methylenetetrahydrofolate -> 7,8-Dihydrofolate + dTMP  (cytoplasm)
   Genes: BLV79_RS07160

18. DTMP Kinase (DTMPK), EC 2.7.4.12, 2.7.4.13, 2.7.4.9
   ATP + dTMP -> ADP + dTDP  (cytoplasm)

19. Nucleoside-Diphosphate Kinase (ATP:dTDP) (NDPK4), EC 2.7.4.6
   ATP + dTDP <-> ADP + dTTP  (cytoplasm)
   Genes: BLV79_RS10065

20. Deoxyuridine Phosphorylase (DURIPP), EC 2.4.2.1, 2.4.2.2, 2.4.2.3, 2.4.2.4
   Deoxyuridine + hydrogenphosphate <-> 2-Deoxy-D-ribose 1-phosphate + uracil  (cytoplasm)
   Genes: BLV79_RS01970 or BLV79_RS00925

21. IMP Dehydrogenase (IMPD), EC 1.1.1.205
   Water + IMP + Nicotinamide adenine dinucleotide -> proton + Nicotinamide adenine dinucleotide - reduced + Xanthosine 5-phosphate  (cytoplasm)
   Genes: BLV79_RS07310

22. GMP Synthase (GMPS2), EC 6.3.5.2
   ATP + L-glutamine + Water + Xanthosine 5-phosphate -> AMP + L-glutamate + GMP + 2 proton + Diphosphate  (cytoplasm)
   Genes: BLV79_RS05625

23. Guanylate Kinase (GMP:ATP) (GK1), EC 2.7.4.8
   ATP + GMP <-> ADP + GDP  (cytoplasm)
   Genes: BLV79_RS02180 or BLV79_RS01465

24. guanylate kinase (GMPdATP) (GK2), EC 2.7.4.8
   dATP + GMP <-> dADP + GDP  (cytoplasm)
   Genes: BLV79_RS02180 or BLV79_RS01465

25. Nucleoside-Diphosphate Kinase (ATP:dADP) (NDPK8), EC 2.7.4.6
   ATP + dADP <-> ADP + dATP  (cytoplasm)
   Genes: BLV79_RS10065

26. ATP:AMP Phosphotransferase Ec:2.7.4.11 (r0345)
   ATP + dAMP(2-) <-> ADP + dADP  (cytoplasm)
   Genes: BLV79_RS03740

27. Nucleoside-Diphosphate Kinase (ATP:GDP) (NDPK1), EC 2.7.4.6
   ATP + GDP <-> ADP + GTP  (cytoplasm)
   Genes: BLV79_RS10065

28. Nucleoside-Diphosphate Kinase (ATP:UDP) (NDPK2), EC 2.7.4.6
   ATP + UDP <-> ADP + UTP  (cytoplasm)
   Genes: BLV79_RS10065

29. CTP Synthase (NH3) (CTPS1), EC 6.3.4.2
   ATP + Ammonium + UTP -> ADP + CTP + 2 proton + hydrogenphosphate  (cytoplasm)
   Genes: BLV79_RS05040

30. UTPcytidine 5-phosphotransferase (CYTDK4), EC 2.7.1.48
   Cytidine + UTP -> CMP + proton + UDP  (cytoplasm)
   Genes: BLV79_RS00540 or BLV79_RS05425

31. ribonucleoside-triphosphate reductase (UTP) (RNTR4), EC 1.17.4.2
   Reduced thioredoxin + UTP -> dUTP + Water + Oxidized thioredoxin  (cytoplasm)
   Genes: BLV79_RS07140

32. Nucleoside-Diphosphate Kinase (ATP:dUDP) (NDPK6), EC 2.7.4.6
   ATP + dUDP <-> ADP + dUTP  (cytoplasm)
   Genes: BLV79_RS10065

33. Purine-Nucleoside Phosphorylase (Adenosine) (PUNP1), EC 2.4.2.1
   Adenosine + hydrogenphosphate <-> Adenine + alpha-D-Ribose 1-phosphate  (cytoplasm)
   Genes: BLV79_RS01970

34. adenine deaminase (ADD), EC 3.5.4.2
   Adenine + Water + proton -> Hypoxanthine + Ammonium  (cytoplasm)
   Genes: BLV79_RS09775

35. Purine-Nucleoside Phosphorylase (Xanthosine) (PUNP7), EC 2.4.2.-, 2.4.2.1
   hydrogenphosphate + xanthosine <-> alpha-D-Ribose 1-phosphate + Xanthine  (cytoplasm)
   Genes: BLV79_RS01970

36. ribonucleoside-triphosphate reductase (ATP) (RNTR1), EC 1.17.4.2
   ATP + Reduced thioredoxin -> dATP + Water + Oxidized thioredoxin  (cytoplasm)
   Genes: BLV79_RS07140

37. ribonucleoside-triphosphate reductase (GTP) (RNTR2), EC 1.17.4.2
   GTP + Reduced thioredoxin -> dGTP + Water + Oxidized thioredoxin  (cytoplasm)
   Genes: BLV79_RS07140

38. Thymidine Kinase (ATP:Thymidine) (TMDK1), EC 2.7.1.145, 2.7.1.21
   ATP + Thymidine -> ADP + dTMP + proton  (cytoplasm)
   Genes: BLV79_RS03525

39. uridylate kinase (UMP) (URIDK1), EC 2.7.4.22
   ATP + UMP -> ADP + UDP  (cytoplasm)

40. ITPcytidine 5-phosphotransferase (CYTDK3), EC 2.7.4.14
   Cytidine + ITP(3-) -> CMP + proton + IDP(3-)  (cytoplasm)
   Genes: BLV79_RS09380 or BLV79_RS11670 or BLV79_RS01260 or BLV79_RS01640 or BLV79_RS00790

41. Nucleoside-Diphosphate Kinase (ATP:IDP) (NDPK9), EC 2.7.4.6
   ATP + IDP(3-) <-> ADP + ITP(3-)  (cytoplasm)
   Genes: BLV79_RS10065

Genes: BLV79_RS09775, BLV79_RS03740, BLV79_RS03375, BLV79_RS03275, BLV79_RS05040, BLV79_RS00540, BLV79_RS05425, BLV79_RS09380, BLV79_RS11670, BLV79_RS01260, BLV79_RS01640, BLV79_RS00790, BLV79_RS01465, BLV79_RS02180, BLV79_RS03525, BLV79_RS01970, BLV79_RS00925, BLV79_RS05625, BLV79_RS07310, BLV79_RS10065, BLV79_RS05445, BLV79_RS07140, BLV79_RS07160